Degradation of flavonoids - Bacillus cereus ATCC 10987
KEGG pathway bca00946
Organism: Bacillus cereus ATCC 10987 (Prokaryotes > Bacteria > Bacilli > Bacillus)
Genes are placed on KEGG's reference pathway by orthology. The organism may not use every step.
Class: Metabolism > Biosynthesis of other secondary metabolites

Flavonoids are polyphenolic compounds with the C6-C3-C6 skeleton structure. Natural flavonoids, including their O-glycoside and C-glycoside forms, are synthesized as plant secondary metabolites and thus ubiquitously found in foods of plant origin. Because of the potential health benefits of dietary flavonoids, there has been much interest in characterizing the involvement of gut microbiome and identifying key metabolites and their interactions. For example, equol metabolized from soy products is known to have estrogenic activity.

## Reactions
* Rutin => Isoquercitrin. Rutin + H2O <=> Isoquercitrin + beta-L-Rhamnose (R13063, EC 3.2.1.40). Catalysed by alpha-L-rhamnosidase: BCE_2265.
* Naringin => Naringenin 7-O-beta-D-glucoside. Naringin + H2O <=> Naringenin 7-O-beta-D-glucoside + beta-L-Rhamnose (R13064, EC 3.2.1.40). Catalysed by alpha-L-rhamnosidase: BCE_2265.
